B_producta (DriesClose/Validation-PaRMMoSaHN): sucrose biosynthesis II
Organism: an organism or community that the file does not name
20 reactions and 14 genes.

1. D-Ribose 1,5-phosphomutase (rxn00778_c0), EC 5.4.2.7, 2.7.5.6
   Ribose 1-phosphate <=> ribose-5-phosphate  (cytosol)
   Genes: OCPOBL_01115 or OCPOBL_10225 or OCPOBL_11070 or OCPOBL_15870 or OCPOBL_27565

2. ATP:beta-D-glucose 6-phosphotransferase (rxn01169_c0), EC 2.7.1.1, 2.7.1.2
   beta-D-Glucose + ATP => H+ + ADP + beta-D-Glucose 6-phosphate  (cytosol)
   Genes: OCPOBL_00040 or OCPOBL_02520

3. alpha-D-Glucose 6-phosphate ketol-isomerase (rxn01977_c0), EC 5.3.1.9
   D-glucose-6-phosphate <=> beta-D-Glucose 6-phosphate  (cytosol)
   Genes: OCPOBL_16605 or OCPOBL_20340

4. beta-D-Glucose 6-phosphate ketol-isomerase (rxn02380_c0), EC 5.3.1.9
   beta-D-Glucose 6-phosphate <=> D-fructose-6-phosphate  (cytosol)
   Genes: OCPOBL_16605 or OCPOBL_20340

5. D-glucose-6-phosphate aldose-ketose-isomerase (rxn00558_c0), EC 5.3.1.9
   D-glucose-6-phosphate <=> D-fructose-6-phosphate  (cytosol)
   Genes: OCPOBL_16605 or OCPOBL_20340

6. alpha-D-glucose 1,6-phosphomutase (rxn12204_c0), EC 5.4.2.2, 2.7.5.1
   Glucose-1-phosphate <=> beta-D-Glucose 6-phosphate  (cytosol)
   Genes: OCPOBL_10225 or OCPOBL_27565

7. alpha-D-Hexose 1-phosphate 1,6-phosphomutase (rxn02379_c0), EC 5.4.2.2, 2.7.5.1
   alpha-D-Hexose 1-phosphate <=> alpha-D-Hexose 6-phosphate  (cytosol)
   Genes: OCPOBL_10225 or OCPOBL_27565

8. 1,4-alpha-D-Glucan:orthophosphate alpha-D-glucosyltransferase (rxn06096_c0), EC 2.4.1.1
   Phosphate + Starch => Glucose-1-phosphate + Amylose  (cytosol)
   Genes: OCPOBL_18575

9. UTP:alpha-D-glucose-1-phosphate uridylyltransferase (rxn00213_c0), EC 2.7.7.64, 2.7.7.9
   UTP + Glucose-1-phosphate <=> PPi + UDP-glucose  (cytosol)

10. alpha-D-Glucose 1-phosphate 1,6-phosphomutase (rxn00704_c0), EC 5.4.2.2, 2.7.5.1
   Glucose-1-phosphate <=> D-glucose-6-phosphate  (cytosol)
   Genes: OCPOBL_10225 or OCPOBL_27565

11. glycogen phosphorylase (rxn10363_c0), EC 2.4.1.1
   Phosphate + branching glycogen <=> Glucose-1-phosphate + glycogen(n-1)branch  (cytosol)
   Genes: OCPOBL_18575

12. Amylomaltase (maltotriose) (rxn08126_c0), EC 2.4.1.25, 2.4.1.3
   Maltose + Amylotriose <=> D-Glucose + Maltotetraose  (cytosol)
   Genes: OCPOBL_01480 or OCPOBL_12160 or OCPOBL_20010 or OCPOBL_22985

13. ATP:D-glucose 6-phosphotransferase (rxn00216_c0), EC 2.7.1.1, 2.7.1.2
   D-Glucose + ATP => H+ + ADP + D-glucose-6-phosphate  (cytosol)
   Genes: OCPOBL_00040 or OCPOBL_02520

14. Amylomaltase (maltotetraose) (rxn08127_c0), EC 2.4.1.25, 2.4.1.3
   Maltose + Maltotetraose <=> D-Glucose + Maltopentaose  (cytosol)
   Genes: OCPOBL_01480 or OCPOBL_12160 or OCPOBL_20010 or OCPOBL_22985

15. Amylomaltase (maltopentaose) (rxn08128_c0), EC 2.4.1.25, 2.4.1.3
   Maltose + Maltopentaose <=> D-Glucose + Maltohexaose  (cytosol)
   Genes: OCPOBL_01480 or OCPOBL_12160 or OCPOBL_20010 or OCPOBL_22985

16. Amylomaltase (maltohexaose) (rxn08129_c0), EC 2.4.1.25, 2.4.1.3
   Maltose + Maltohexaose <=> D-Glucose + Maltoheptaose  (cytosol)
   Genes: OCPOBL_01480 or OCPOBL_12160 or OCPOBL_20010 or OCPOBL_22985

17. D-Ribose 1,5-phosphomutase (rxn15115_c0), EC 5.4.2.7, 2.7.5.6
   Ribose 1-phosphate <=> alpha-D-Ribose 5-phosphate  (cytosol)
   Genes: OCPOBL_01115 or OCPOBL_10225 or OCPOBL_11070 or OCPOBL_15870 or OCPOBL_27565

18. ATP:alpha-D-glucose 6-phosphotransferase (rxn15249_c0), EC 2.7.1.1, 2.7.1.2
   ATP + ALPHA-D-GLUCOSE => H+ + ADP + 6-O-phosphonato-alpha-D-glucopyranose  (cytosol)
   Genes: OCPOBL_00040 or OCPOBL_02520

19. alpha-D-Glucose 6-phosphate ketol-isomerase (rxn15364_c0), EC 5.3.1.9
   6-O-phosphonato-alpha-D-glucopyranose <=> 6-O-phosphonato-beta-D-fructofuranose  (cytosol)
   Genes: OCPOBL_16605 or OCPOBL_20340

20. R06185 (rxn15594_c0), EC 2.4.1.1
   Phosphate + Dextrin => Glucose-1-phosphate + Amylose  (cytosol)
   Genes: OCPOBL_18575